Alanine, aspartate and glutamate metabolism in Absiella dolichum (metagenomic species pangenome msp_0852)
Subsystem of Gut microbiome atlas model msp_0852, a genome-scale metabolic model of Absiella dolichum (metagenomic species pangenome msp_0852). It holds 13 reactions.
The model file names no subsystems; reactions are grouped by the subsystem or pathway that their identifiers have in BiGG, VMH, KEGG or MetaCyc, so a group may be only a fragment of its pathway.

1. L-Glutamate:NADP+ oxidoreductase (deaminating) (rxn00184), EC 1.4.1.3, 1.4.1.4
   NADPH + NH3 + 2-Oxoglutarate + H+ => H2O + NADP + L-Glutamate  (cytosol)

2. L-Glutamate:ammonia ligase (ADP-forming) (rxn00187), EC 6.3.1.2
   ATP + NH3 + L-Glutamate => ADP + Phosphate + L-Glutamine + H+  (cytosol)

3. L-Glutamate:NADP+ oxidoreductase (transaminating) (rxn00085), EC 1.4.1.13
   NADPH + 2-Oxoglutarate + L-Glutamine + H+ => NADP + 2 L-Glutamate  (cytosol)

4. L-Aspartate:2-oxoglutarate aminotransferase (rxn00260), EC 2.6.1.1
   2-Oxoglutarate + L-Aspartate <=> L-Glutamate + Oxaloacetate  (cytosol)

5. L-Glutamine amidohydrolase (rxn00189), EC 3.5.1.2, 3.5.1.38, 6.3.5.5
   H2O + L-Glutamine => NH3 + L-Glutamate  (cytosol)

6. L-aspartate:L-glutamine amido-ligase (AMP-forming) (rxn00416), EC 6.3.5.4
   H2O + ATP + L-Aspartate + L-Glutamine => PPi + AMP + L-Glutamate + L-Asparagine  (cytosol)

7. L-Asparagine amidohydrolase (rxn00342), EC 3.5.1.1, 3.5.1.38
   H2O + L-Asparagine => NH3 + L-Aspartate  (cytosol)

8. L-Aspartate:ammonia ligase (AMP-forming) (rxn00340), EC 6.3.1.1
   ATP + NH3 + L-Aspartate => PPi + AMP + L-Asparagine  (cytosol)

9. L-Aspartate ammonia-lyase (rxn00347), EC 3.5.1.38, 4.3.1.1
   L-Aspartate => NH3 + Fumarate  (cytosol)

10. L-Citrulline:L-aspartate ligase (AMP-forming) (rxn01434), EC 6.3.4.5
   ATP + L-Aspartate + Citrulline <=> PPi + AMP + L-Argininosuccinate  (cytosol)

11. N-(L-Argininosuccinate) arginie-lyase (rxn00802), EC 4.3.2.1
   L-Argininosuccinate => L-Arginine + Fumarate  (cytosol)

12. L-Glutamine:D-fructose-6-phosphate aminotransferase (hexose (rxn00555), EC 2.6.1.16
   L-Glutamine + D-fructose-6-phosphate => L-Glutamate + D-Glucosamine phosphate  (cytosol)

13. L-Alanine:NAD+ oxidoreductase (deaminating) (rxn00278), EC 1.4.1.1
   NADH + NH3 + Pyruvate + H+ => H2O + NAD + L-Alanine  (cytosol)